One subsystem of iUL909 (iAMB-RWTH-Aachen/Opol-GSMM), a genome-scale metabolic model of an organism or community that the file does not name: 10 reactions and 16 genes.
The model file names no subsystems; reactions are grouped by the subsystem or pathway that their identifiers have in BiGG, VMH, KEGG or MetaCyc, so a group may be only a fragment of its pathway.

reaction | equation | compartment | EC | gene rule | PMID
Sulfate adenylyltransferase  ADP | ADP + H+ + Sulfate <-> Adenosine 5'-phosphosulfate + Phosphate | cytosol | 2.7.7.5 | OGAPODRAFT_12974 | -
Adenylyl-sulfate kinase | Adenosine 5'-phosphosulfate + ATP -> ADP + H+ + 3'-Phosphoadenylyl sulfate | cytosol | 2.7.1.25 | OGAPODRAFT_25166 | -
Phosphoadenylyl-sulfate reductase (thioredoxin) | 3'-Phosphoadenylyl sulfate + Reduced thioredoxin -> 2 H+ + Adenosine 3',5'-bisphosphate + Sulfite + Oxidized thioredoxin | cytosol | 1.17.4.2 | OGAPODRAFT_15714 | -
3',5'-bisphosphate nucleotidase | H2O + Adenosine 3',5'-bisphosphate -> AMP + Phosphate | cytosol | 3.1.3.7 | OGAPODRAFT_92522 | -
Sulfite reductase (NADPH2) | 3 H2O + Hydrogen sulfide + 3 NADP <-> 5 H+ + 3 NADPH + Sulfite | cytosol | 1.8.1.2 | OGAPODRAFT_99248 or OGAPODRAFT_86546 | -
3-sulfino-alanine transaminase (irreversible) | 3-Sulfino-L-alanine + 2-Oxoglutarate -> 3-Sulfinylpyruvate + L-Glutamate | cytosol | 2.6.1.1 | OGAPODRAFT_15884 or OGAPODRAFT_96725 | -
3-sulfinopyruvate hydrolase (spotaneous reaction) | 3-Sulfinylpyruvate + H2O -> H+ + Pyruvate + Sulfite | cytosol | 3.13.1 | - | -
Alanyl aminopeptidase (cys-gly) | Cys-Gly + H2O -> L-Cysteine + Glycine | cytosol | 3.4.11.18, 3.7.1.3, 3.4.11.9, 3.4.11.26, 3.4.11.- | OGAPODRAFT_17048 or OGAPODRAFT_88355 or OGAPODRAFT_74482 or OGAPODRAFT_16731 or OGAPODRAFT_17070 or OGAPODRAFT_15256 or OGAPODRAFT_17443 | -
Serine O-acetyltransferase | Acetyl-CoA + L-Serine -> O-Acetyl-L-serine + CoA | cytosol | 2.5.1.47 | OGAPODRAFT_23954 | -
Cysteine synthase | O-Acetyl-L-serine + Hydrogen sulfide -> Acetate + L-Cysteine + H+ | cytosol | 2.5.1.47 | OGAPODRAFT_23954 | -

Genes: OGAPODRAFT_12974, OGAPODRAFT_15884, OGAPODRAFT_96725, OGAPODRAFT_17048, OGAPODRAFT_88355, OGAPODRAFT_74482, OGAPODRAFT_16731, OGAPODRAFT_17070, OGAPODRAFT_15256, OGAPODRAFT_17443, OGAPODRAFT_23954, OGAPODRAFT_25166, OGAPODRAFT_92522, OGAPODRAFT_15714, OGAPODRAFT_99248, OGAPODRAFT_86546

Subsystem: Cysteine Metabolism